PlantCoreMetabolism v1.3.0 (NAMlab/PlantEd): oxidativeethanoldegradationIII, oxidativeethanoldegradationI, acetateconversiontoacetyl-CoA
Organism: an organism or community that the file does not name
6 reactions.

1. ACETATE--COA-LIGASE-RXN:acetate--CoA ligase, EC 6.2.1.1
   CO-A + ACET + ATP → AMP + ACETYL-COA + 0.55 PROTON + PPI  (plastid)

2. ACETATE--COA-LIGASE-RXN:acetate--CoA ligase, EC 6.2.1.1
   ACET + CO-A + ATP → AMP + ACETYL-COA + PPI  (peroxisome)

3. ACETATE--COA-LIGASE-RXN:acetate--CoA ligase, EC 6.2.1.1
   CO-A + ACET + ATP → AMP + ACETYL-COA + 0.55 PROTON + PPI  (plastid)

4. ACETATE--COA-LIGASE-RXN:acetate--CoA ligase, EC 6.2.1.1
   ACET + CO-A + ATP → AMP + ACETYL-COA + PPI  (peroxisome)

5. ACETATE--COA-LIGASE-RXN:acetate--CoA ligase, EC 6.2.1.1
   CO-A + ACET + ATP → AMP + ACETYL-COA + 0.55 PROTON + PPI  (plastid)

6. ACETATE--COA-LIGASE-RXN:acetate--CoA ligase, EC 6.2.1.1
   ACET + CO-A + ATP → AMP + ACETYL-COA + PPI  (peroxisome)